AGORA2 Edwardsiella tarda DT: Sphingolipid metabolism
Organism: Edwardsiella tarda DT
6 reactions and 5 genes.

1. N-Acetyl-D-galactosaminyl-(N-acetylneuraminyl)-D-galactosyl-D-glucosylceramide Hydrolase (AGAGGCERH)
   N-Acetyl-D-galactosaminyl-1,4-beta-N-acetylneuraminyl-2,3-alpha-D- galactosyl-1,4-beta-D-glucosylceramide + H2O ⇌ N-acetylneuraminate + GA2  (cytosol)
   Genes: WP_035606779.1 or ETDT_RS07055 or WP_035602227.1

2. (N-Acetylneuraminyl)-D-galactosyl-D-glucosylceramide hydrolase (DGALGCH)
   beta-D-Galactosyl-1,4-beta-D-glucosylceramide + N-acetylneuraminate ⇌ alpha-N-acetylneuraminosyl-(2->3)-beta-D-galactosyl-(1->4)-beta-D-glucosylceramide(1-) + H2O  (cytosol)
   Genes: WP_035606779.1 or ETDT_RS07055 or WP_035602227.1

3. Sialidase, Cytosol (Neu2) (NEU21)
   N-acetylneuraminosyl-D-galactosyl-N-acetyl-D-galactosaminyl-(N-acetylneuraminosyl)-D-galactosyl-D-glucosylceramide dianion + H2O → N-acetylneuraminate + ganglioside GM1  (cytosol)
   Genes: WP_035602227.1 or ETDT_RS07055 or WP_035606779.1

4. Sphingomyelin Synthase (Homo Sapiens) (SMS)
   N-acylsphingosine + Phosphatidylcholine → diglyceride + sphingomyelin betaine  (cytosol)
   Genes: WP_035605194.1
   MetaNetX MNXR104453

5. S-Adenosyl-L-Methionine:Methylethanolamine Phosphate N-Methyltransferase (r0788), EC 2.1.1.103
   N-methylethanolaminium phosphate(1-) + S-Adenosyl-L-methionine ⇌ Phosphodimethylethanolamine + S-Adenosyl-L-homocysteine + 2 H+  (cytosol)
   Genes: WP_035607846.1
   KEGG R06868; MetaNetX MNXR105385

6. S-Adenosyl-L-Methionine:Phosphodimethylethanolamine N-Methyltransferase (r0789), EC 2.1.1.103
   Phosphodimethylethanolamine + S-Adenosyl-L-methionine ⇌ S-Adenosyl-L-homocysteine + choline phosphate(1-)  (cytosol)
   Genes: WP_035607846.1
   KEGG R06869; MetaNetX MNXR105386

Genes: WP_035606779.1, ETDT_RS07055, WP_035602227.1, WP_035605194.1, WP_035607846.1